AAA027E14 (celawson87/reverseEcology), a genome-scale metabolic model of an organism or community that the file does not name: subsystems with one or two reactions
The model file names no subsystems; reactions are grouped by the subsystem or pathway that their identifiers have in BiGG, VMH, KEGG or MetaCyc, so a group may be only a fragment of its pathway.

Alanine, aspartate and glutamate metabolism
1. N-(L-Argininosuccinate) arginie-lyase (rxn00802_c), EC 4.3.2.1
   L-Argininosuccinate <=> L-Arginine + Fumarate  (cytosol)
   Genes: AAA027E14_CDS_944
2. L-Aspartate:2-oxoglutarate aminotransferase (rxn00260_c), EC 2.6.1.1
   2-Oxoglutarate + L-Aspartate <=> L-Glutamate + Oxaloacetate  (cytosol)
   Genes: AAA027E14_CDS_931 or AAA027E14_CDS_1192

Lysine degradation
1. Butanoyl-CoA:(acceptor) 2,3-oxidoreductase (rxn00868_c), EC 1.3.1.44, 1.3.8.1
   NADH + H+ + Crotonyl-CoA => NAD + Butyryl-CoA  (cytosol)
   Genes: AAA027E14_CDS_1026 or AAA027E14_CDS_1241 or AAA027E14_CDS_1201 or AAA027E14_CDS_925

Fructose and mannose metabolism
1. GDP-L-fucose:NADP+ 4-oxidoreductase (3,5-epimerizing) (rxn03962_c), EC 1.1.1.271
   NADP + GDP-L-fucose <=> NADPH + H+ + GDP-4-dehydro-D-rhamnose  (cytosol)
   Genes: AAA027E14_CDS_1252

Methane metabolism
1. D-Fructose-1,6-bisphosphate D-glyceraldehyde-3-phosphate-lyase (rxn00786_c), EC 4.1.2.13
   D-fructose-1,6-bisphosphate <=> Glycerone-phosphate + Glyceraldehyde3-phosphate  (cytosol)
   Genes: AAA027E14_CDS_848
2. 5,10-Methylenetetrahydromethanopterin:coenzyme-F420 oxidoreductase (rxn03085_c), EC 1.5.98.2, 1.5.99.11
   Reduced coenzyme F420 + 5,10-Methylenetetrahydromethanopterin <=> Coenzyme F420 + 5-Methyl-H4MPT  (cytosol)
   Genes: AAA027E14_CDS_1263

Pentose phosphate pathway
1. D-Ribulose-5-phosphate 3-epimerase (rxn01116_c), EC 5.1.3.1
   D-Ribulose5-phosphate <=> D-Xylulose5-phosphate  (cytosol)
   Genes: AAA027E14_CDS_1303
2. 2-Deoxy-D-ribose-5-phosphate acetaldehyde-lyase (rxn00784_c), EC 4.1.2.4
   deoxyribose-5-phosphate <=> Acetaldehyde + Glyceraldehyde3-phosphate  (cytosol)
   Genes: AAA027E14_CDS_1296 or AAA027E14_CDS_1518

Terpenoid backbone biosynthesis
1. ATP: 4-(Cytidine 5'-diphospho)-2-C-methyl-D-erythritol (rxn03908_c), EC 2.7.1.148
   ATP + 4--cytidine5-diphospho-2-C-methyl-D-erythritol <=> ADP + 2-phospho-4--cytidine5-diphospho-2-C-methyl-D-erythritol  (cytosol)
   Genes: AAA027E14_CDS_1131

Butanoate metabolism
1. Acetoacetate:CoA ligase (AMP-forming) (rxn00988_c), EC 6.2.1.16
   ATP + CoA + H+ + Acetoacetate => PPi + AMP + Acetoacetyl-CoA  (cytosol)
   Genes: (AAA027E14_CDS_1605 or AAA027E14_CDS_821 or AAA027E14_CDS_1384 or AAA027E14_CDS_1018 or AAA027E14_CDS_1493 or AAA027E14_CDS_1047) and unknown gene

Glutathione metabolism
1. membrane alanyl aminopeptidase (rxn00650_c), EC 3.4.11.1, 3.4.11.2, 3.4.11.23
   H2O + Cys-Gly <=> Glycine + L-Cysteine  (cytosol)
   Genes: AAA027E14_CDS_975 or AAA027E14_CDS_1238

superpathway of phospholipid biosynthesis I (bacteria)
1. stearoyl-glycerol-3-phosphate O-acyltransferase (rxn10204_c), EC 2.3.1.15
   Glycerol-3-phosphate + strcoa => CoA + 1-octadecanoyl-sn-glycerol 3-phosphate  (cytosol)
   Genes: unknown gene and AAA027E14_CDS_1321

Tryptophan metabolism
1. Indole-3-acetamide amidohydrolase (rxn02222_c), EC 3.5.1.4
   H2O + Indole-3-acetamide => NH3 + Indoleacetate  (cytosol)
   Genes: AAA027E14_CDS_1437

Starch and sucrose metabolism
1. CTP:D-glucose-1-phosphate cytidylyltransferase (rxn00702_c), EC 2.7.7.33
   CTP + Glucose-1-phosphate <=> PPi + CDP-glucose  (cytosol)
   Genes: AAA027E14_CDS_807

Vitamin B6 metabolism
1. D-erythrose 4-phosphate:NAD+ oxidoreductase (rxn01331_c), EC 1.2.1.72
   H2O + NAD + D-Erythrose4-phosphate => NADH + 2 H+ + 4-Phosphoerythronate  (cytosol)
   Genes: AAA027E14_CDS_1278

long-chain fatty acid activation
1. fatty-acid--CoA ligase (octadecanoate) (rxn09449_c), EC 6.2.1.3
   ATP + CoA + H+ + ocdca => PPi + AMP + strcoa  (cytosol)
   Genes: AAA027E14_CDS_1605 or AAA027E14_CDS_821 or AAA027E14_CDS_1384 or AAA027E14_CDS_1018 or AAA027E14_CDS_1493 or AAA027E14_CDS_1047
2. fatty-acid--CoA ligase (tetradecanoate) (rxn05736_c), EC 6.2.1.3
   ATP + CoA + H+ + Myristic acid => PPi + AMP + Myristoyl-CoA  (cytosol)
   Genes: AAA027E14_CDS_1605 or AAA027E14_CDS_821 or AAA027E14_CDS_1384 or AAA027E14_CDS_1018 or AAA027E14_CDS_1493 or AAA027E14_CDS_1047

Fatty Acid Degradation
1. (S)-3-Hydroxybutanoyl-CoA hydro-lyase (rxn02167_c), EC 4.2.1.-, 4.2.1.17, 4.2.1.55
   (S)-3-Hydroxybutyryl-CoA <=> H2O + Crotonyl-CoA  (cytosol)
   Genes: AAA027E14_CDS_933 or AAA027E14_CDS_1306 or AAA027E14_CDS_1103 or AAA027E14_CDS_1027 or AAA027E14_CDS_1051
2. Acetyl-CoA:acetyl-CoA C-acetyltransferase (rxn00178_c), EC 2.3.1.9
   2 Acetyl-CoA <=> CoA + Acetoacetyl-CoA  (cytosol)
   Genes: AAA027E14_CDS_1532 or AAA027E14_CDS_1532

aerobic respiration I (cytochrome c)
1. NADH dehydrogenase (ubiquinone-8 ) (rxn08975_c), EC 1.6.5.2, 1.6.5.3, 1.6.5.9
   NADH + H+ + Ubiquinone-8 => NAD + Ubiquinol-8  (cytosol)
   Genes: AAA027E14_CDS_850 or AAA027E14_CDS_1183

Carbon fixation in photosynthetic organisms
1. Sedoheptulose 1,7-bisphosphate D-glyceraldehyde-3-phosphate-lyase (rxn01334_c), EC 4.1.2.-, 4.1.2.13
   Sedoheptulose 1,7-bisphosphate <=> Glycerone-phosphate + D-Erythrose4-phosphate  (cytosol)
   Genes: AAA027E14_CDS_848

Cysteine and methionine metabolism
1. ATP:L-methione S-adenosyltransferase (rxn00126_c), EC 2.5.1.6
   H2O + ATP + L-Methionine => Phosphate + PPi + S-Adenosyl-L-methionine  (cytosol)
   Genes: AAA027E14_CDS_962
2. L-methionine:oxidized-thioredoxin S-oxidoreductase (rxn06077_c), EC 1.8.4.13, 1.8.4.14
   H2O + L-Methionine + trdox <=> L-Methionine S-oxide + trdrd  (cytosol)
   Genes: AAA027E14_CDS_1120

superpathway of histidine, purine, and pyrimidine biosynthesis
1. dihydoorotic acid dehydrogenase (quinone8) (rxn08335_c), EC 1.3.3.1, 1.3.5.2
   S-Dihydroorotate + Ubiquinone-8 => Orotate + Ubiquinol-8  (cytosol)
   Genes: unknown gene and AAA027E14_CDS_966

Lysine biosynthesis
1. Succinyl-CoA:2,3,4,5-tetrahydropyridine-2,6-dicarboxylate (rxn03031_c), EC 2.3.1.117
   CoA + N-Succinyl-L-2-amino-6-oxopimelate => H2O + Succinyl-CoA + tetrahydrodipicolinate  (cytosol)
   Genes: AAA027E14_CDS_1401

Streptomycin biosynthesis
1. dTDP-4-dehydro-6-deoxy-D-glucose 3,5-epimerase (rxn02000_c), EC 5.1.3.13
   dTDP-4-oxo-6-deoxy-D-glucose <=> dTDP-4-oxo-L-rhamnose  (cytosol)
   Genes: AAA027E14_CDS_809

Pentose and glucuronate interconversions
1. UTP:alpha-D-glucose-1-phosphate uridylyltransferase (rxn00213_c), EC 2.7.7.9
   UTP + Glucose-1-phosphate <=> PPi + UDP-glucose  (cytosol)
   Genes: AAA027E14_CDS_1498

Benzoate degradation
1. 4-Carboxymethylbut-3-en-4-olide enol-lactonohydrolase (rxn02144_c), EC 3.1.1.24
   H2O + 3-oxoadipate-enol-lactone => H+ + 3-Oxoadipate  (cytosol)
   Genes: AAA027E14_CDS_1359

enterobacterial common antigen biosynthesis
1. UDP-N-acetylglucosamine:undecaprenylphosphate N-acetylglucosamine -1-phosphate transferase (rxn08040_c), EC 2.7.8.33
   UDP-N-acetylglucosamine + Undecaprenylphosphate <=> UMP + Undecaprenyl diphospho N-acetyl-glucosamine  (cytosol)
   Genes: AAA027E14_CDS_817

Pantothenate and CoA biosynthesis
1. ATP:pantetheine-4'-phosphate adenylyltransferase (rxn02175_c), EC 2.7.7.3
   ATP + Phosphopantetheine <=> PPi + Dephospho-CoA  (cytosol)
   Genes: AAA027E14_CDS_1325

(aminomethyl)phosphonate degradation
1. Pyrophosphate phosphohydrolase (rxn00001_c), EC 3.6.1.1
   H2O + PPi => 2 Phosphate + 2 H+  (cytosol)
   Genes: AAA027E14_CDS_129

acetoin degradation
1. Acetoin dehydrogenase (rxn09953_c), EC 2.3.1.190
   NAD + CoA + ACTN <=> NADH + Acetyl-CoA + H+ + Acetaldehyde  (cytosol)
   Genes: unknown genes and AAA027E14_CDS_1568